Organism: Rattus norvegicus
Category: Metabolic

Summary
A triglyceride (TG, triacylglycerol, TAG, or triacylglyceride) is an ester derived from glycerol and three fatty acids. Triglycerides are the main constituents of body fat in humans and other animals, as well as vegetable fat. They are also present in the blood to enable the bidirectional transference of adipose fat and blood glucose from the liver, and are a major component of human skin oils (Wikipedia). De novo biosynthesis of triglycerides is also known as the phosphatidic acid pathway, and it is mainly associated with the liver and adipose tissue. All membrane-localized enzymes are coloured dark green in the image. First, dihydroxyacetone phosphate (or glycerone phosphate) from glycolysis is used by the cytosolic enzyme glycerol-3-phosphate dehydrogenase [NAD(+)] to synthesize sn-glycerol 3-phosphate. Second, the mitochondrial outer membrane enzyme glycerol-3-phosphate acyltransferase esterifies an acyl-group to the sn-1 position of sn-glycerol 3-phosphate to form 1-acyl-sn-glycerol 3-phosphate (lysophosphatidic acid or LPA). The next three steps are localized to the endoplasmic reticulum membrane. The enzyme 1-acyl-sn-glycerol-3-phosphate acyltransferase converts LPA into phosphatidic acid (1,2-diacyl-sn-glycerol 3-phosphate) by esterifying an acyl-group to the sn-2 position of the glycerol backbone. Next, magnesium-dependent phosphatidate phosphatase catalyzes the conversion of phosphatidic acid into diacylglycerol. Last, the enzyme diacylglycerol O-acyltransferase synthesizes triacylglycerol from diacylglycerol and a fatty acyl-CoA.

Proteins
Glycerol-3-phosphate dehydrogenase [NAD(+)] (Gpd1l, D3ZAP9); Glycerol-3-phosphate acyltransferase 2, mitochondrial (Gpat2, D3ZI76); 1-acylglycerol-3-phosphate O-acyltransferase 1; Lipin 2; Diacylglycerol O-acyltransferase 1 (Dgat1, Q9ERM3)

Metabolites
Coenzyme A; DG(20:0/13:0/0:0); Dihydroxyacetone phosphate; Eicosanoyl-CoA; Glycerol 3-phosphate; Hydrogen Ion; Isododecanoyl-CoA; LPA(20:0/0:0); NAD; NADH; PA(20:0/13:0); Phosphate; TG(20:0/13:0/i-12:0); Tridecanoyl-CoA; Water

Reactions and transport
1. NADH + Dihydroxyacetone phosphate + Hydrogen Ion => NAD + Glycerol 3-phosphate; catalysed by Glycerol-3-phosphate dehydrogenase [NAD(+)], cytoplasmic (Gpd1l)
2. Eicosanoyl-CoA + Glycerol 3-phosphate => Coenzyme A + LPA(20:0/0:0); catalysed by Glycerol-3-phosphate acyltransferase 2, mitochondrial (Gpat2)
3. Transport: LPA(20:0/0:0) [Mitochondrial Outer Membrane] => LPA(20:0/0:0) [Endoplasmic Reticulum Membrane]
4. LPA(20:0/0:0) + Tridecanoyl-CoA => Coenzyme A + PA(20:0/13:0); catalysed by 1-acylglycerol-3-phosphate O-acyltransferase 1
5. Water + PA(20:0/13:0) => Phosphate + DG(20:0/13:0/0:0); catalysed by Lipin 2
6. Isododecanoyl-CoA + DG(20:0/13:0/0:0) => TG(20:0/13:0/i-12:0) + Coenzyme A; catalysed by Diacylglycerol O-acyltransferase (Dgat1)

Linked pathways
Glycolysis via Dihydroxyacetone phosphate

Pathway: De Novo Triacylglycerol Biosynthesis TG(20:0/13:0/i-12:0) (SMP0105401, PW106442)